One subsystem of Path2Models BMID000000141624, a genome-scale metabolic model of Caldivirga maquilingensis (strain ATCC 700844 / DSM 13496 / JCM 10307 / IC-167): 7 reactions and 7 genes.
The model assigns no subsystems; reactions are grouped by the KEGG pathway of their KEGG reaction, so a group may be only a fragment of its pathway. Arrows are two-way because the pipeline did not curate directions.

reaction | equation | compartment | EC | gene rule | PMID
Acetyl-CoA:acetyl-CoA C-acetyltransferase | CoA + acetoacetyl-CoA(4-) <-> 2 acetyl-CoA(4-) | intracellular | 2.3.1.16, 2.3.1.9 | CMAQ_RS06385 [Cmaq_1242] or CMAQ_RS09980 [Cmaq_1941] | -
(S)-3-Hydroxybutanoyl-CoA hydro-lyase | H2O + crotonoyl-CoA(4-) <-> (S)-3-hydroxybutanoyl-CoA(4-) | intracellular | 4.2.1.-, 4.2.1.116, 4.2.1.17, 4.2.1.55 | CMAQ_RS01720 [Cmaq_0337] or MetaCyc_GH9M_1956_MONOMER | -
(S)-3-Hydroxybutanoyl-CoA:NAD+ oxidoreductase | H(+) + NADH(2-) + acetoacetyl-CoA(4-) <-> (S)-3-hydroxybutanoyl-CoA(4-) + NAD(+) | intracellular | 1.1.1.157, 1.1.1.211, 1.1.1.35 | CMAQ_RS01720 [Cmaq_0337] | -
Indole-3-acetaldehyde:NAD+ oxidoreductase | H2O + indole-3-acetaldehyde + NAD(+) <-> 2 H(+) + NADH(2-) + indole-3-acetate | intracellular | 1.2.1.3 | CMAQ_RS09145 [Cmaq_1779] | -
3-Indoleacetonitrile aminohydrolase | H(+) + indole-3-acetonitrile + 2 H2O <-> H(+) + NH4(+) + indole-3-acetate | intracellular | 3.5.5.1 | MetaCyc_GH9M_513_MONOMER or MetaCyc_GH9M_1127_MONOMER | -
5-Hydroxyindoleacetaldehyde:NAD+ oxidoreductase | 2 H(+) + NADH(2-) + (5-hydroxyindol-3-yl)acetate <-> (5-hydroxyindol-3-yl)acetaldehyde + H2O + NAD(+) | intracellular | 1.2.1.3 | CMAQ_RS09145 [Cmaq_1779] | -
5-hydroxyindoleacetaldehyde:oxygen oxidoreductase | H(+) + (5-hydroxyindol-3-yl)acetate + hydrogen peroxide <-> (5-hydroxyindol-3-yl)acetaldehyde + H2O + dioxygen | intracellular | 1.2.3.1 | CMAQ_RS09145 [Cmaq_1779] | -

Genes: CMAQ_RS06385, CMAQ_RS09980, CMAQ_RS09145, CMAQ_RS01720, MetaCyc_GH9M_1956_MONOMER, MetaCyc_GH9M_513_MONOMER, MetaCyc_GH9M_1127_MONOMER

Subsystem: Tryptophan metabolism